AGORA2 Pseudomonas aeruginosa B136 33: Tryptophan metabolism
Organism: Pseudomonas aeruginosa B136 33
19 reactions and 58 genes.
Reactions are grouped by the subsystem they have in other AGORA2 strains.

1. 5-Hydroxy-L-Tryptophan Decarboxy-Lyase (5HLTDL), EC 4.1.1.28
   5-hydroxy-L-tryptophan + H+ -> CO2 + Serotonin  (cytoplasm)
   Genes: WP_003129901.1 or G655_RS06400

2. 5-Hydroxykynurenamine Decarboxy-Lyase (5HXKYNDCL), EC 4.1.1.28
   5-hydroxykynurenine + H+ -> 5-Hydroxykynurenamine + CO2  (cytoplasm)
   Genes: G655_RS06400 or WP_003129901.1

3. Acetyl Coenzyme A C-Acetyltransferase (ACACT1r), EC 2.3.1.9
   2 Acetyl-CoA <-> Acetoacetyl-CoA + CoA  (cytoplasm)
   Genes: G655_RS15150 or G655_RS16540 or WP_003091203.1 or G655_RS25325 or G655_RS12325 or G655_RS09780 or G655_RS07485 or G655_RS10155 or G655_RS05090 or G655_RS06890 or G655_RS16540 or WP_003110287.1 or G655_RS12325 or WP_003087747.1 or WP_015502389.1 or G655_RS05090 or WP_015502505.1 or G655_RS09780 or WP_003110233.1 or WP_003102299.1 or G655_RS25325 or WP_003095263.1 or G655_RS20240 or WP_003121716.1 or G655_RS10155 or G655_RS07485

4. anthranilate synthase (ANS), EC 4.1.3.27
   chorismate + L-glutamine -> anthranilate + L-glutamate + H+ + Pyruvate  (cytoplasm)
   Genes: 1280938.3.4150_2.peg or 1280938.3.4151_1.peg or 1280938.3.629_1.peg or 1280938.3.652_2.peg or 1280938.3.737_1.peg

5. anthranilate phosphoribosyltransferase (ANPRT), EC 2.4.2.18
   anthranilate + 5-Phospho-alpha-D-ribose 1-diphosphate -> Diphosphate + N-(5-Phospho-D-ribosyl)anthranilate  (cytoplasm)
   Genes: 1280938.3.653_5.peg

6. phosphoribosylanthranilate isomerase (PRAI), EC 5.3.1.24
   N-(5-Phospho-D-ribosyl)anthranilate <-> 1-(2-Carboxyphenylamino)-1-deoxy-D-ribulose 5-phosphate  (cytoplasm)
   Genes: 1280938.3.1874_6.peg

7. indole-3-glycerol-phosphate synthase (IGPS), EC 4.1.1.48
   1-(2-Carboxyphenylamino)-1-deoxy-D-ribulose 5-phosphate + H+ -> C-(3-Indolyl)-glycerol 3-phosphate + CO2 + H2O  (cytoplasm)
   Genes: 1280938.3.654_9.peg

8. tryptophan synthase (indoleglycerol phosphate) (TRPS1), EC 4.2.1.20
   C-(3-Indolyl)-glycerol 3-phosphate + L-serine -> Glyceraldehyde 3-phosphate + H2O + L-tryptophan  (cytoplasm)
   Genes: 1280938.3.36_10.peg or 1280938.3.37_11.peg

9. (1S,2R)-1-C-(indol-3-yl)glycerol 3-phosphate (TRPS3r), EC 4.2.1.20
   C-(3-Indolyl)-glycerol 3-phosphate <-> Glyceraldehyde 3-phosphate + Indole  (cytoplasm)
   Genes: (G655_RS00180 and G655_RS00185) or G655_RS27700

10. tryptophan synthase (indole) (TRPS2), EC 4.2.1.122, 4.2.1.20
   Indole + L-serine -> H2O + L-tryptophan  (cytoplasm)
   Genes: (G655_RS00180 and G655_RS00185) or G655_RS27700

11. L-Tryptophan Decarboxy-Lyase (LTDCL), EC 4.1.1.28
   H+ + L-tryptophan -> CO2 + Tryptamine  (cytoplasm)
   Genes: WP_003129901.1 or G655_RS06400

12. L-Tryptophan:Oxygen 2, 3-Oxidoreductase (Decyclizing) (TRPO2), EC 1.13.11.11, 1.13.11.52
   O2 + L-tryptophan -> N-formyl-L-kynurenine  (cytoplasm)
   Genes: WP_003090069.1 or G655_RS12180 or G655_RS12180 or WP_003090069.1

13. N-Formyl-L-Kynurenine Amidohydrolase (FKYNH), EC 3.5.1.9
   N-formyl-L-kynurenine + H2O -> L-kynurenine + Formate + H+  (cytoplasm)
   Genes: G655_RS14750 or WP_003088775.1

14. anthranilate synthase 2 (ANS2), EC 4.1.3.27
   chorismate + Ammonium -> anthranilate + H2O + H+ + Pyruvate  (cytoplasm)
   Genes: ((G655_RS20325 or G655_RS03075) and (G655_RS03190 or G655_RS20320)) or WP_003085630.1 or G655_RS21440

15. 5-(2-Formylethyl)-4,6-dihydroxypicolinate: NADP+ Oxidoreductase (FEDHPNTOR)
   5-(beta-Formylethyl)-4,6-dihydroxypicolinate + H2O + NADP+ <-> 5-(beta-Carboxyethyl)-4,6-dihydroxypicolinate + 2 H+ + NADPH  (cytoplasm)
   Genes: G655_RS09250 or G655_RS08270 or WP_003111187.1 or WP_015502641.1

16. 5-(2-Formylethyl)-4,6-dihydroxypicolinate: NAD+ Oxidoreductase (FEDHPOR)
   5-(beta-Formylethyl)-4,6-dihydroxypicolinate + H2O + NAD+ <-> 5-(beta-Carboxyethyl)-4,6-dihydroxypicolinate + 2 H+ + NADH  (cytoplasm)
   Genes: G655_RS09250 or WP_003111187.1 or WP_015502641.1 or G655_RS08270

17. 3-Hydroxy-L-Kynurenine Hydrolase (HKYNH), EC 3.7.1.3
   H2O + 3-hydroxy-L-kynurenine -> 3-hydroxyanthranilate + L-alanine  (cytoplasm)
   Genes: G655_RS14755 or WP_003088773.1

18. Catalase (HMR_4227), EC 1.11.1.6
   2 3-hydroxyanthranilate + 4 O2 -> Cinnavalininate + 2 Hydrogen peroxide + 4 H+ + 2 superoxide  (cytoplasm)
   Genes: G655_RS24395 or G655_RS15450 or WP_003103909.1 or G655_RS03555 or G655_RS14435 or WP_003094881.1

19. Picolinic Acid Decarboxylase (PCLAD), EC 4.1.1.45
   cis,cis-2-amino-3-(3-oxoprop-1-enyl)but-2-enedioate + H+ -> 2-aminomuconate 6-semialdehyde(1-) + CO2  (cytoplasm)
   Genes: WP_003096242.1 or G655_RS13675